Vitamin E metabolism in Homo sapiens
Subsystem of Generic genome-scale metabolic model of Homo sapiens (QuantitativeBiology/ai-hackathon-humangem), a genome-scale metabolic model of Homo sapiens. It holds 43 reactions and 81 genes.

1. unspecific monooxygenase (7,8-Epoxy-8Alpha-Hydroperoxytocopherone) (MAR03049), EC 1.14.14.1
   H2O + 7,8-Epoxy-8Alpha-Hydroperoxytocopherone ⇌ H2O2 + 5,6-Epoxy-Alpha-Tocopheryl Quinone  (cytosol)
   Evidence: PMID 10385606

2. 4Alpha,5-Epoxy-8Alpha-Hydroperoxytocopherone hydrolysis (MAR03050)
   H2O + 4Alpha,5-Epoxy-8Alpha-Hydroperoxytocopherone ⇌ H2O2 + 2,3-Epoxy-Alpha-Tocopheryl Quinone  (cytosol)
   Evidence: PMID 10385606

3. alpha-tocotrienol to alpha-tocotrienoxyl radical conversion (MAR06423)
   alpha-tocotrienol + monodehydroascorbate ⇌ alpha-tocotrienoxyl radical + ascorbate  (cytosol)
   Evidence: PMID 11160563

4. leukotriene-B4 20-monooxygenase (alpha-tocotrienol) (MAR06427), EC 1.14.14.94
   alpha-tocotrienol + H+ + NADPH + O2 → 13-hydroxy-alpha-tocotrienol + H2O + NADP+  (endoplasmic reticulum)
   Genes: CYP4F2
   Evidence: PMID 11997390, 10191290, 12368403

5. leukotriene-B4 20-monooxygenase (13-hydroxy-alpha-tocotrienol) (MAR06429), EC 1.14.14.94
   13-hydroxy-alpha-tocotrienol + H+ + 2 NADPH + 2 O2 → 13-carboxy-alpha-tocotrienol + 3 H2O + 2 NADP+  (endoplasmic reticulum)
   Genes: CYP4F2
   Evidence: PMID 10191290, 11997390, 12368403, 15753130, 18182499
   Note: Human liver microsomes form 13'-carboxychromanols from 13'-hydroxychromanols with NADPH alone; NAD+ increases the yield (PMID:11997390, PMID:15753130). CYP4F2 oxidises omega-hydroxy fatty acids to dicarboxylic acids (PMID:18182499), but for those substrates an NAD+-dependent alcohol and aldehyde dehydrogenase route (ALDH3A2) predominates; this route has not been shown for tocopherols.

6. 3-hydroxyacyl-CoA dehydrogenase (13-carboxy-alpha-tocotrienol) (MAR06432), EC 1.1.1.35, 1.3.3.6, 2.3.1.176, 2.3.1.16, 3.1.2.2, 4.2.1.17, 5.1.99.4, 6.2.1.-
   13-carboxy-alpha-tocotrienol + ATP + CoA + 2 H2O + NAD+ → 11-carboxy-alpha-tocotrienol + AMP + 2 H+ + NADH + PPi + propanoyl-CoA  (mitochondria)
   Genes: HADHA and HADHB

7. 3-hydroxyacyl-CoA dehydrogenase (11-carboxy-alpha-tocotrienol) (MAR06433), EC 1.1.1.35, 1.3.1.34, 1.3.3.6, 2.3.1.16, 3.1.2.2, 3.1.2.27, 4.2.1.17, 5.1.99.4, 5.3.3.8, 6.2.1.-
   11-carboxy-alpha-tocotrienol + ATP + CoA + FAD + 2 H2O + NAD+ → 9-carboxy-alpha-tocotrienol + acetyl-CoA + AMP + FADH2 + 2 H+ + NADH + PPi  (mitochondria)
   Genes: ACADL and HADHA and HADHB

8. 9-carboxy-alpha-tocotrienol oxidation (MAR06434)
   9-carboxy-alpha-tocotrienol + ATP + CoA + 2 H2O + NAD+ → 7-carboxy-alpha-tocotrienol + AMP + 2 H+ + NADH + PPi + propanoyl-CoA  (mitochondria)
   Genes: ECHS1 and (HADH or HSD17B10) and ACAA2
   Note: Acyl-CoA synthetase and thioesterase steps included in this lumped reaction have no identified enzyme; the thiolase (ACAA2) is inferred from its broad-chain mitochondrial activity.

9. 3-hydroxyacyl-CoA dehydrogenase (7-carboxy-alpha-tocotrienol) (MAR06435), EC 1.1.1.35, 1.3.1.34, 1.3.3.6, 2.3.1.16, 3.1.2.2, 3.1.2.27, 4.2.1.17, 5.1.99.4, 5.3.3.8, 6.2.1.-
   7-carboxy-alpha-tocotrienol + ATP + CoA + FAD + 2 H2O + NAD+ + NADPH → 5-carboxy-alpha-chromanol + acetyl-CoA + AMP + FADH2 + H+ + NADH + NADP+ + PPi  (mitochondria)
   Genes: ACADL and DECR1 and (ECI1 or ECI2) and ECHS1 and (HADH or HSD17B10) and ACAA2
   Evidence: PMID 12368403
   Note: The 4-methyl-branched dienoyl intermediate is reduced by DECR1 and isomerised by ECI1/ECI2, as the saturated product (CMBHC) detected in HepG2 cells requires (PMID:12368403); activity of these enzymes on this substrate is inferred. Acyl-CoA synthetase and thioesterase steps included in this lumped reaction have no identified enzyme; the thiolase (ACAA2) is inferred from its broad-chain mitochondrial activity.

10. 3-hydroxyacyl-CoA dehydrogenase (5-carboxy-alpha-chromanol) (MAR06436), EC 1.1.1.35, 1.3.3.6, 2.3.1.176, 2.3.1.16, 3.1.2.2, 4.2.1.17, 5.1.99.4, 6.2.1.-
   5-carboxy-alpha-chromanol + ATP + CoA + FAD + 2 H2O + NAD+ → 3-carboxy-alpha-chromanol + AMP + FADH2 + 2 H+ + NADH + PPi + propanoyl-CoA  (mitochondria)
   Genes: AMACR and ACADSB and ECHS1 and (HADH or HSD17B10) and ACAA2
   Note: Acyl-CoA synthetase and thioesterase steps included in this lumped reaction have no identified enzyme; the thiolase (ACAA2) is inferred from its broad-chain mitochondrial activity.

11. leukotriene-B4 20-monooxygenase (gamma-tocotrienol) (MAR06442), EC 1.14.14.94
   gamma-tocotrienol + H+ + NADPH + O2 → 13-hydroxy-gamma-tocotrienol + H2O + NADP+  (endoplasmic reticulum)
   Genes: CYP4F2
   Evidence: PMID 11997390, 10191290, 12368403

12. leukotriene-B4 20-monooxygenase (13-hydroxy-gamma-tocotrienol) (MAR06444), EC 1.14.14.94
   13-hydroxy-gamma-tocotrienol + H+ + 2 NADPH + 2 O2 → 13-carboxy-gamma-tocotrienol + 3 H2O + 2 NADP+  (endoplasmic reticulum)
   Genes: CYP4F2
   Evidence: PMID 10191290, 11997390, 12368403, 15753130, 18182499
   Note: Human liver microsomes form 13'-carboxychromanols from 13'-hydroxychromanols with NADPH alone; NAD+ increases the yield (PMID:11997390, PMID:15753130). CYP4F2 oxidises omega-hydroxy fatty acids to dicarboxylic acids (PMID:18182499), but for those substrates an NAD+-dependent alcohol and aldehyde dehydrogenase route (ALDH3A2) predominates; this route has not been shown for tocopherols.

13. 13-carboxy-gamma-tocotrienol oxidation (MAR06447)
   13-carboxy-gamma-tocotrienol + ATP + CoA + 2 H2O + NAD+ → 11-carboxy-gamma-tocotrienol + AMP + 2 H+ + NADH + PPi + propanoyl-CoA  (mitochondria)
   Genes: HADHA and HADHB

14. 3-hydroxyacyl-CoA dehydrogenase (11-carboxy-gamma-tocotrienol) (MAR06448), EC 1.1.1.35, 1.3.1.34, 1.3.3.6, 2.3.1.16, 3.1.2.2, 3.1.2.27, 4.2.1.17, 5.1.99.4, 5.3.3.8, 6.2.1.-
   11-carboxy-gamma-tocotrienol + ATP + CoA + FAD + 2 H2O + NAD+ → 9-carboxy-gamma-tocotrienol + acetyl-CoA + AMP + FADH2 + 2 H+ + NADH + PPi  (mitochondria)
   Genes: ACADL and HADHA and HADHB

15. 3-hydroxyacyl-CoA dehydrogenase (9-carboxy-gamma-tocotrienol) (MAR06450), EC 1.1.1.35, 1.3.3.6, 2.3.1.176, 2.3.1.16, 3.1.2.2, 4.2.1.17, 5.1.99.4, 6.2.1.-
   9-carboxy-gamma-tocotrienol + ATP + CoA + 2 H2O + NAD+ → 7-carboxy-gamma-tocotrienol + AMP + 2 H+ + NADH + PPi + propanoyl-CoA  (mitochondria)
   Genes: ECHS1 and (HADH or HSD17B10) and ACAA2
   Note: Acyl-CoA synthetase and thioesterase steps included in this lumped reaction have no identified enzyme; the thiolase (ACAA2) is inferred from its broad-chain mitochondrial activity.

16. 3-hydroxyacyl-CoA dehydrogenase (7-carboxy-gamma-tocotrienol) (MAR06451), EC 1.1.1.35, 1.3.1.34, 1.3.3.6, 2.3.1.16, 3.1.2.2, 3.1.2.27, 4.2.1.17, 5.1.99.4, 5.3.3.8, 6.2.1.-
   7-carboxy-gamma-tocotrienol + ATP + CoA + FAD + 2 H2O + NAD+ + NADPH → 5-carboxy-gamma-chromanol + acetyl-CoA + AMP + FADH2 + H+ + NADH + NADP+ + PPi  (mitochondria)
   Genes: ACADL and DECR1 and (ECI1 or ECI2) and ECHS1 and (HADH or HSD17B10) and ACAA2
   Evidence: PMID 12368403
   Note: The 4-methyl-branched dienoyl intermediate is reduced by DECR1 and isomerised by ECI1/ECI2, as the saturated product (CMBHC) detected in HepG2 cells requires (PMID:12368403); activity of these enzymes on this substrate is inferred. Acyl-CoA synthetase and thioesterase steps included in this lumped reaction have no identified enzyme; the thiolase (ACAA2) is inferred from its broad-chain mitochondrial activity.

17. 3-hydroxyacyl-CoA dehydrogenase (5-carboxy-gamma-chromanol) (MAR06453), EC 1.1.1.35, 1.3.3.6, 2.3.1.176, 2.3.1.16, 3.1.2.2, 4.2.1.17, 5.1.99.4, 6.2.1.-
   5-carboxy-gamma-chromanol + ATP + CoA + FAD + 2 H2O + NAD+ → AMP + FADH2 + gamma-carboxyethyl-hydroxychroman + 2 H+ + NADH + PPi + propanoyl-CoA  (mitochondria)
   Genes: AMACR and ACADSB and ECHS1 and (HADH or HSD17B10) and ACAA2
   Note: Acyl-CoA synthetase and thioesterase steps included in this lumped reaction have no identified enzyme; the thiolase (ACAA2) is inferred from its broad-chain mitochondrial activity.

18. 5-nitro-gamma-tocopherol to gamma-tocopheroxyl-radical conversion (MAR06459)
   5-nitro-gamma-tocopherol ⇌ gamma-tocopheroxyl-radical + nitrite  (cytosol)
   Evidence: PMID 11890747, 9789014

19. acyl-CoA oxidase (gamma-tocopheroxyl-radical) (MAR04007), EC 1.3.3.6
   gamma-tocopheroxyl-radical + H2O ⇌ 8alpha-hydroxy-gamma-tocopherone + H+  (cytosol)
   Evidence: PMID 10385606, 11722951, 9789014

20. 8alpha-hydroxy-gamma-tocopherone to gamma-tocopheroxyl-radical conversion (MAR06457)
   8alpha-hydroxy-gamma-tocopherone ⇌ gamma-tocopheroxyl-radical + hydroxide  (cytosol)
   Evidence: PMID 10385606, 9789014, 11722951

21. gamma-tocopheroxyl-radical to gamma-tocopherol conversion (MAR06456)
   gamma-tocopheroxyl-radical + H+ ⇌ gamma-tocopherol  (cytosol)
   Evidence: PMID 9789014

22. 5-nitro-gamma-tocopherol hydrolysis (MAR06460)
   5-nitro-gamma-tocopherol + H2O ⇌ gamma-tocopherol + H+ + peroxynitrite  (cytosol)
   Evidence: PMID 11890747

23. 8alpha-hydroxy-gamma-tocopherone to gamma-tocopheryl-quinone conversion (MAR06458)
   8alpha-hydroxy-gamma-tocopherone ⇌ gamma-tocopheryl-quinone  (cytosol)
   Evidence: PMID 9789014, 11722951

24. nitrosoperoxycarbonate decarboxylation (MAR06461)
   nitrosoperoxycarbonate → CO2 + peroxynitrite  (cytosol)
   Evidence: PMID 9425126

25. leukotriene-B4 20-monooxygenase (gamma-tocopherol) (MAR06465), EC 1.14.14.94
   gamma-tocopherol + H+ + NADPH + O2 → 13-hydroxy-gamma-tocopherol + H2O + NADP+  (endoplasmic reticulum)
   Genes: CYP4F2
   Evidence: PMID 11997390

26. leukotriene-B4 20-monooxygenase (13-hydroxy-gamma-tocopherol) (MAR06467), EC 1.14.14.94
   13-hydroxy-gamma-tocopherol + H+ + 2 NADPH + 2 O2 → 13-carboxy-gamma-tocopherol + 3 H2O + 2 NADP+  (endoplasmic reticulum)
   Genes: CYP4F2
   Evidence: PMID 11997390, 15753130, 18182499
   Note: Human liver microsomes form 13'-carboxychromanols from 13'-hydroxychromanols with NADPH alone; NAD+ increases the yield (PMID:11997390, PMID:15753130). CYP4F2 oxidises omega-hydroxy fatty acids to dicarboxylic acids (PMID:18182499), but for those substrates an NAD+-dependent alcohol and aldehyde dehydrogenase route (ALDH3A2) predominates; this route has not been shown for tocopherols.

27. 13-carboxy-gamma-tocopherol oxidation (MAR06470)
   13-carboxy-gamma-tocopherol + ATP + CoA + FAD + 2 H2O + NAD+ → 11-carboxy-gamma-chromanol + AMP + FADH2 + 2 H+ + NADH + PPi + propanoyl-CoA  (mitochondria)
   Genes: ACADL and HADHA and HADHB
   Note: C12' of 13'-carboxy-tocopherol is a stereocentre; its configuration after CYP4F2 omega-hydroxylation is not known, so whether AMACR is needed in this round is not known.

28. 3-hydroxyacyl-CoA dehydrogenase (11-carboxy-gamma-chromanol) (MAR06471), EC 1.1.1.35, 1.3.3.6, 2.3.1.176, 2.3.1.16, 3.1.2.2, 4.2.1.17, 5.1.99.4, 6.2.1.-
   11-carboxy-gamma-chromanol + ATP + CoA + FAD + 2 H2O + NAD+ → 9-carboxy-gamma-chromanol + acetyl-CoA + AMP + FADH2 + 2 H+ + NADH + PPi  (mitochondria)
   Genes: ACADL and HADHA and HADHB

29. 3-hydroxyacyl-CoA dehydrogenase (9-carboxy-gamma-chromanol) (MAR06472), EC 1.1.1.35, 1.3.3.6, 2.3.1.176, 2.3.1.16, 3.1.2.2, 4.2.1.17, 5.1.99.4, 6.2.1.-
   9-carboxy-gamma-chromanol + ATP + CoA + FAD + 2 H2O + NAD+ → 7-carboxy-gamma-chromanol + AMP + FADH2 + 2 H+ + NADH + PPi + propanoyl-CoA  (mitochondria)
   Genes: AMACR and ACADL and ECHS1 and (HADH or HSD17B10) and ACAA2
   Note: Acyl-CoA synthetase and thioesterase steps included in this lumped reaction have no identified enzyme; the thiolase (ACAA2) is inferred from its broad-chain mitochondrial activity.

30. 3-hydroxyacyl-CoA dehydrogenase (7-carboxy-gamma-chromanol) (MAR06473), EC 1.1.1.35, 1.3.3.6, 2.3.1.176, 2.3.1.16, 3.1.2.2, 4.2.1.17, 5.1.99.4, 6.2.1.-
   7-carboxy-gamma-chromanol + ATP + CoA + FAD + 2 H2O + NAD+ → 5-carboxy-gamma-chromanol + acetyl-CoA + AMP + FADH2 + 2 H+ + NADH + PPi  (mitochondria)
   Genes: ACADL and ECHS1 and (HADH or HSD17B10) and ACAA2
   Note: Acyl-CoA synthetase and thioesterase steps included in this lumped reaction have no identified enzyme; the thiolase (ACAA2) is inferred from its broad-chain mitochondrial activity.

31. leukotriene-B4 20-monooxygenase (alpha-tocopherol) (MAR06477), EC 1.14.14.94
   alpha-tocopherol + H+ + NADPH + O2 → 13-hydroxy-alpha-tocopherol + H2O + NADP+  (endoplasmic reticulum)
   Genes: CYP4F2
   Evidence: PMID 11997390

32. leukotriene-B4 20-monooxygenase (13-hydroxy-alpha-tocopherol) (MAR06479), EC 1.14.14.94
   13-hydroxy-alpha-tocopherol + H+ + 2 NADPH + 2 O2 → 13-carboxy-alpha-tocopherol + 3 H2O + 2 NADP+  (endoplasmic reticulum)
   Genes: CYP4F2
   Evidence: PMID 11997390, 15753130, 18182499
   Note: Human liver microsomes form 13'-carboxychromanols from 13'-hydroxychromanols with NADPH alone; NAD+ increases the yield (PMID:11997390, PMID:15753130). CYP4F2 oxidises omega-hydroxy fatty acids to dicarboxylic acids (PMID:18182499), but for those substrates an NAD+-dependent alcohol and aldehyde dehydrogenase route (ALDH3A2) predominates; this route has not been shown for tocopherols.

33. 13-carboxy-alpha-tocopherol oxidation (MAR06482)
   13-carboxy-alpha-tocopherol + ATP + CoA + FAD + 2 H2O + NAD+ → 11-carboxy-alpha-chromanol + AMP + FADH2 + 2 H+ + NADH + PPi + propanoyl-CoA  (mitochondria)
   Genes: ACADL and HADHA and HADHB
   Note: C12' of 13'-carboxy-tocopherol is a stereocentre; its configuration after CYP4F2 omega-hydroxylation is not known, so whether AMACR is needed in this round is not known.

34. 3-hydroxyacyl-CoA dehydrogenase (11-carboxy-alpha-chromanol) (MAR06484), EC 1.1.1.35, 1.3.3.6, 2.3.1.176, 2.3.1.16, 3.1.2.2, 4.2.1.17, 5.1.99.4, 6.2.1.-
   11-carboxy-alpha-chromanol + ATP + CoA + FAD + 2 H2O + NAD+ → 9-carboxy-alpha-chromanol + acetyl-CoA + AMP + FADH2 + 2 H+ + NADH + PPi  (mitochondria)
   Genes: ACADL and HADHA and HADHB

35. 3-hydroxyacyl-CoA dehydrogenase (9-carboxy-alpha-chromanol) (MAR06486), EC 1.1.1.35, 1.3.3.6, 2.3.1.176, 2.3.1.16, 3.1.2.2, 4.2.1.17, 5.1.99.4, 6.2.1.-
   9-carboxy-alpha-chromanol + ATP + CoA + FAD + 2 H2O + NAD+ → 7-carboxy-alpha-chromanol + AMP + FADH2 + 2 H+ + NADH + PPi + propanoyl-CoA  (mitochondria)
   Genes: AMACR and ACADL and ECHS1 and (HADH or HSD17B10) and ACAA2
   Note: Acyl-CoA synthetase and thioesterase steps included in this lumped reaction have no identified enzyme; the thiolase (ACAA2) is inferred from its broad-chain mitochondrial activity.

36. 7-carboxy-alpha-chromanol oxidation (MAR06488)
   7-carboxy-alpha-chromanol + ATP + CoA + FAD + 2 H2O + NAD+ → 5-carboxy-alpha-chromanol + acetyl-CoA + AMP + FADH2 + 2 H+ + NADH + PPi  (mitochondria)
   Genes: ACADL and ECHS1 and (HADH or HSD17B10) and ACAA2
   Note: Acyl-CoA synthetase and thioesterase steps included in this lumped reaction have no identified enzyme; the thiolase (ACAA2) is inferred from its broad-chain mitochondrial activity.

37. 8alpha-hydroxytocopherone to alpha-tocopheryl quinone conversion (MAR06501)
   8alpha-hydroxytocopherone ⇌ alpha-tocopheryl quinone  (cytosol)
   Evidence: PMID 10385606, 10385606

38. alpha-tocopheryl quinone reduction (MAR03047)
   alpha-tocopheryl quinone + H+ + NADPH → alpha-tocopheryl hydroquinone + NADP+  (cytosol)
   Genes: CBR1 or NQO1
   Evidence: PMID 9223282, 7005231, 16569397

39. NADH:ubiquinone oxidoreductase (alpha-tocopheryl quinone) (MAR06500), EC 7.1.1.2
   alpha-tocopheryl quinone [cytosol] + 5 H+ [mitochondria] + NADH [mitochondria] → alpha-tocopheryl hydroquinone [cytosol] + 4 H+ [inner mitochondria] + NAD+ [mitochondria]
   Genes: NDUFAB1 and NDUFS1 and NDUFB4 and NDUFB2 and NDUFB7 and NDUFC1 and NDUFS8 and NDUFS7 and NDUFB3 and NDUFA8 and NDUFA1 and NDUFA5 and NDUFA10 and NDUFA2 and NDUFB5 and NDUFA9 and NDUFB10 and NDUFS6 and NDUFB11 and NDUFB9 and NDUFC2 and NDUFS2 and NDUFV3 and NDUFS4 and NDUFB6 and NDUFB8 and NDUFV1 and NDUFS5 and NDUFA3 and NDUFA11 and NDUFV2 and NDUFB1 and NDUFA12 and NDUFA6 and NDUFA13 and COXFA4 and MT-ND6 and MT-ND2 and MT-ND5 and MT-ND3 and MT-ND4 and MT-ND1 and MT-ND4L and NDUFS3 and NDUFA7
   Evidence: PMID 16569397

40. glucuronosyltransferase (gamma-carboxyethyl-hydroxychroman) (MAR06490), EC 2.4.1.17
   gamma-carboxyethyl-hydroxychroman + UDP-glucuronate → gamma-CEHC-glucuronide + UDP  (cytosol)
   Genes: UGT2B10 or UGT2A3 or UGT2B28 or UGT3A1 or UGT2B4 or UGT1A6 or UGT3A2 or UGT2B7 or UGT2A1 or UGT2B15 or UGT2B17 or UGT2B11 or UGT1A5 or UGT1A9 or UGT1A1 or UGT1A8 or UGT1A10 or UGT1A3 or UGT1A7 or UGT1A4
   Evidence: PMID 10191290

41. klotho (gamma-CEHC-glucuronide) (MAR06492), EC 3.2.1.31
   gamma-CEHC-glucuronide + H2O ⇌ gamma-carboxyethyl-hydroxychroman + glucuronate + H+  (cytosol)
   Genes: KL
   Evidence: PMID 10191290, 10191290

42. glucuronosyltransferase (3-carboxy-alpha-chromanol) (MAR06495), EC 2.4.1.17
   3-carboxy-alpha-chromanol + UDP-glucuronate → alpha-CEHC-glucuronide + UDP  (cytosol)
   Genes: UGT2B10 or UGT2A3 or UGT2B28 or UGT3A1 or UGT2B4 or UGT1A6 or UGT3A2 or UGT2B7 or UGT2A1 or UGT2B15 or UGT2B17 or UGT2B11 or UGT1A5 or UGT1A9 or UGT1A1 or UGT1A8 or UGT1A10 or UGT1A3 or UGT1A7 or UGT1A4
   Evidence: PMID 10191290

43. klotho (alpha-CEHC-glucuronide) (MAR06496), EC 3.2.1.31
   alpha-CEHC-glucuronide + H2O → 3-carboxy-alpha-chromanol + glucuronate + H+  (cytosol)
   Genes: KL
   Evidence: PMID 10191290, 11818531, 11087858, 10690708